AGORA2 Helicobacter pylori Hp M2: O-glycan degradation
Organism: Helicobacter pylori Hp M2
4 reactions and 1 gene.
Reactions are grouped by the subsystem they have in other AGORA2 strains.

- CMP-N-acetyl-beta-neuraminate(2-) + ganglioside GM1 ⇌ CMP + GD1b + H+ in the cytoplasm. GD1b synthase, encoded by AYS02_RS05240.
- N-Acetyl-D-galactosaminyl-1,4-beta-N-acetylneuraminyl-2,3-alpha-D- galactosyl-1,4-beta-D-glucosylceramide + CMP-N-acetyl-beta-neuraminate(2-) ⇌ CMP + GD2 + H+ in the cytoplasm. GD2 synthase, encoded by AYS02_RS05240.
- CMP-N-acetyl-beta-neuraminate(2-) + GT1a ⇌ CMP + GQ1 + H+ in the cytoplasm. GQ1 synthase, encoded by AYS02_RS05240.
- CMP-N-acetyl-beta-neuraminate(2-) + N-acetylneuraminosyl-D-galactosyl-N-acetyl-D-galactosaminyl-(N-acetylneuraminosyl)-D-galactosyl-D-glucosylceramide dianion ⇌ CMP + GT1b + H+ in the cytoplasm. GT1b synthase, encoded by AYS02_RS05240.